One subsystem of Tepidimicrobiaceae_MAG_01__testmultiplegenomes_RAST_fbamodel_SEED_model (TheMEMOLab/SalmonMicrobialGenomeAtlas_SMGA), a genome-scale metabolic model of an organism or community that the file does not name: 8 reactions and 9 genes.
The model file names no subsystems; reactions are grouped by the subsystem or pathway that their identifiers have in BiGG, VMH, KEGG or MetaCyc, so a group may be only a fragment of its pathway.

reaction | equation | compartment | EC | gene rule | PMID
N6-Acetyl-LL-2,6-diaminoheptanedioate amidohydrolase | H2O + N-acetyl-LL-2,6-diaminopimelate ⇌ Acetate + LL-2,6-Diaminopimelate | cytosol_0 | 3.5.1.47 | Tepidimicrobiaceae_MAG_01__testmultiplegenomes.RAST.CDS.622 | -
LL-2,6-Diaminoheptanedioate 2-epimerase | LL-2,6-Diaminopimelate ⇌ meso-2,6-Diaminopimelate | cytosol_0 | 5.1.1.7 | Tepidimicrobiaceae_MAG_01__testmultiplegenomes.RAST.CDS.618 | -
UDP N acetylmuramoyl L alanyl D glutamate L meso 2 6 diaminoheptanedioate gamma ligase ADP forming | ATP + meso-2,6-Diaminopimelate + UDP-N-acetylmuramoyl-L-alanyl-D-glutamate → ADP + Phosphate + H+ + UDP-N-acetylmuramoyl-L-alanyl-D-gamma-glutamyl-meso-2-6-diaminopimelate | cytosol_0 | 6.3.2.13 | Tepidimicrobiaceae_MAG_01__testmultiplegenomes.RAST.CDS.1365 or Tepidimicrobiaceae_MAG_01__testmultiplegenomes.RAST.CDS.1846 | -
UDP N acetylmuramoyl L alanyl D glutamyl meso 2 6 diaminoheptanedioate D alanyl D alanine ligaseADP forming | ATP + Ala-Ala + UDP-N-acetylmuramoyl-L-alanyl-D-gamma-glutamyl-meso-2-6-diaminopimelate → ADP + Phosphate + H+ + UDP-N-acetylmuramoyl-L-alanyl-D-glutamyl-6-carboxy-L-lysyl-D-alanyl- D-alanine | cytosol_0 | 6.3.2.10, 6.3.2.15 | Tepidimicrobiaceae_MAG_01__testmultiplegenomes.RAST.CDS.1129 or Tepidimicrobiaceae_MAG_01__testmultiplegenomes.RAST.CDS.779 | -
meso 2 6 diaminoheptanedioate carboxy lyase L lysine forming | H+ + meso-2,6-Diaminopimelate → CO2 + L-Lysine | cytosol_0 | 4.1.1.20 | Tepidimicrobiaceae_MAG_01__testmultiplegenomes.RAST.CDS.624 | -
N-Succinyl-LL-2,6-diaminoheptanedioate amidohydrolase | H2O + N-Succinyl-L-2,6-diaminopimelate ⇌ Succinate + LL-2,6-Diaminopimelate | cytosol_0 | 3.5.1.18 | Tepidimicrobiaceae_MAG_01__testmultiplegenomes.RAST.CDS.1863 | -
rxn03012 | L-2-Amino-6-oxopimelate → H2O + H+ + tetrahydrodipicolinate | cytosol_0 | 3.5.99.- | unknown gene | -
L-aspartate-4-semialdehyde hydro-lyase [adding pyruvate and cyclizing; (2S,4S)-4-hydroxy-2,3,4,5-tetrahydrodipicolinate-forming] | Pyruvate + L-Aspartate4-semialdehyde ⇌ H2O + H+ + (2S,4S)-4-Hydroxy-2,3,4,5-tetrahydrodipicolinate | cytosol_0 | 4.3.3.7 | Tepidimicrobiaceae_MAG_01__testmultiplegenomes.RAST.CDS.814 | -

Genes: Tepidimicrobiaceae_MAG_01__testmultiplegenomes.RAST.CDS.618, Tepidimicrobiaceae_MAG_01__testmultiplegenomes.RAST.CDS.622, Tepidimicrobiaceae_MAG_01__testmultiplegenomes.RAST.CDS.1365, Tepidimicrobiaceae_MAG_01__testmultiplegenomes.RAST.CDS.1846, Tepidimicrobiaceae_MAG_01__testmultiplegenomes.RAST.CDS.624, Tepidimicrobiaceae_MAG_01__testmultiplegenomes.RAST.CDS.1129, Tepidimicrobiaceae_MAG_01__testmultiplegenomes.RAST.CDS.779, Tepidimicrobiaceae_MAG_01__testmultiplegenomes.RAST.CDS.1863, Tepidimicrobiaceae_MAG_01__testmultiplegenomes.RAST.CDS.814

Subsystem: Lysine biosynthesis